A KEGG organism pathway
Organism: Brevundimonas sp. SGAir0440 (Prokaryotes > Bacteria > Alphaproteobacteria > Brevundimonas)
Derived from the reference map by orthology, which does not show that the pathway is active here.

Reactions:
L-Tryptophan => L-Formylkynurenine. L-Tryptophan + Oxygen <=> L-Formylkynurenine (R00678, EC 1.13.11.11). Catalysed by tryptophan 2,3-dioxygenase: E7T10_01300.
L-Formylkynurenine => L-Kynurenine. L-Formylkynurenine + H2O <=> Formate + L-Kynurenine (R01959, EC 3.5.1.9). Catalysed by arylformamidase: E7T10_04990.
3-Hydroxyanthranilate => Cinnavalininate. 2 3-Hydroxyanthranilate + 4 Oxygen <=> Cinnavalininate + 2 Superoxide + 2 Hydrogen peroxide + 2 H+ (R02670, EC 1.11.1.21, 1.11.1.6). Catalysed by catalase: E7T10_05890; catalase-peroxidase: katG (E7T10_02580).
(Indol-3-yl)acetamide => Indole-3-acetate. (Indol-3-yl)acetamide + H2O <=> Indole-3-acetate + Ammonia (R03096, EC 3.5.1.4). Catalysed by amidase: E7T10_08975.
Formylanthranilate => Anthranilate. Formylanthranilate + H2O <=> Formate + Anthranilate (R00988, EC 3.5.1.9). Catalysed by arylformamidase: E7T10_04990.
3-Hydroxykynurenamine => 4,8-Dihydroxyquinoline. 3-Hydroxykynurenamine + Oxygen <=> 4,8-Dihydroxyquinoline + Ammonia + Hydrogen peroxide (R04907, EC 1.4.3.4). Catalysed by monoamine oxidase: E7T10_00340.
2-Oxoadipate => Glutaryl-CoA. 2-Oxoadipate + CoA + NAD+ <=> Glutaryl-CoA + CO2 + NADH + H+ (R01933, EC 1.2.1.-). Catalysed by dihydrolipoyl dehydrogenase: lpdA (E7T10_02135), lpdA (E7T10_03560), lpdA (E7T10_10115); 2-oxoglutarate dehydrogenase E2 component (dihydrolipoamide succinyltransferase): odhB (E7T10_00895).
Crotonoyl-CoA => (S)-3-Hydroxybutanoyl-CoA. (S)-3-Hydroxybutanoyl-CoA <=> Crotonoyl-CoA + H2O (R03026, EC 4.2.1.17). Catalysed by 3-hydroxyacyl-CoA dehydrogenase / enoyl-CoA hydratase / 3-hydroxybutyryl-CoA epimerase: E7T10_02715.
(S)-3-Hydroxybutanoyl-CoA => Acetoacetyl-CoA. (S)-3-Hydroxybutanoyl-CoA + NAD+ <=> Acetoacetyl-CoA + NADH + H+ (R01975, EC 1.1.1.35). Catalysed by 3-hydroxyacyl-CoA dehydrogenase / enoyl-CoA hydratase / 3-hydroxybutyryl-CoA epimerase: E7T10_02715.
Acetoacetyl-CoA => Acetyl-CoA. 2 Acetyl-CoA <=> CoA + Acetoacetyl-CoA (R00238, EC 2.3.1.9). Catalysed by acetyl-CoA C-acetyltransferase: E7T10_00695, E7T10_02720, E7T10_04140, E7T10_05285.
5-Hydroxy-N-formylkynurenine => 5-Hydroxykynurenine. 5-Hydroxy-N-formylkynurenine + H2O <=> 5-Hydroxykynurenine + Formate (R04911, EC 3.5.1.9). Catalysed by arylformamidase: E7T10_04990.
5-Hydroxykynurenamine => 4,6-Dihydroxyquinoline. 5-Hydroxykynurenamine + H2O + Oxygen <=> 4,6-Dihydroxyquinoline + Ammonia + Hydrogen peroxide + H2O (R04908, EC 1.4.3.4). Catalysed by monoamine oxidase: E7T10_00340.
Serotonin => 5-Hydroxyindoleacetaldehyde. Serotonin + H2O + Oxygen <=> 5-Hydroxyindoleacetaldehyde + Ammonia + Hydrogen peroxide (R02908, EC 1.4.3.4). Catalysed by monoamine oxidase: E7T10_00340.
Tryptamine => Indole-3-acetaldehyde. Tryptamine + H2O + Oxygen <=> Indole-3-acetaldehyde + Ammonia + Hydrogen peroxide (R02173, EC 1.4.3.4). Catalysed by monoamine oxidase: E7T10_00340.

This pathway is Tryptophan metabolism - Brevundimonas sp. SGAir0440.
KEGG pathway brev00380
Class: Metabolism > Amino acid metabolism
